Glycine, serine and threonine metabolism in Fusobacterium hwasookii ChDC F300
Subsystem of 1307444.5 (emmamglass/PATHGENN), a genome-scale metabolic model of Fusobacterium hwasookii ChDC F300. It holds 16 reactions and 19 genes.
The model file names no subsystems; reactions are grouped by the subsystem or pathway that their identifiers have in BiGG, VMH, KEGG or MetaCyc, so a group may be only a fragment of its pathway.
The model names genes by KEGG entries, such as hsw:Hsw_PA0101. These are probably homologs, not this organism's own genes.

reaction | equation | compartment | EC | gene rule | PMID
ATP:L-homoserine O-phosphotransferase | L-Homoserine + ATP -> O-Phospho-L-homoserine + ADP + H+ | cytosol | 2.7.1.39 | hsw:Hsw_PA0101 or fhw:RN87_06585 or fhw:RN87_06785 | -
O-Phospho-L-homoserine phospho-lyase (adding water) | H2O + O-Phospho-L-homoserine -> Phosphate + L-Threonine | cytosol | 4.2.3.1, 4.2.99.2 | fhw:RN87_06590 or fln:FLA_4340 | -
L-serine dehydratase | L-Threonine -> NH3 + 2-Oxobutyrate | cytosol | 4.3.1.19 | fhw:RN87_01980 or fhw:RN87_04700 | -
Threonine Aldolase | L-Threonine <-> Glycine + Acetaldehyde | cytosol | 4.1.2.5 | fhw:RN87_07310 | -
Rxn0-5234.M.Chlamyexp.L-Allo-Threonine | L-Allothreonine <-> Glycine + Acetaldehyde | cytosol | 4.1.2.48, 4.1.2.49, 4.1.2.5 | fhw:RN87_07310 | -
D-Glycerate Dehydrogenase | NAD + Glycerate <-> Hydroxypyruvate + NADH + H+ | cytosol | 1.1.1.26, 1.1.1.29, 1.1.1.81 | fhw:RN87_06905 | -
L-O-Phosphoserine phosphohydrolase | phosphoserine + H2O -> Phosphate + L-Serine | cytosol | 3.1.3.3 | btw:BF38_3256 | -
L-Serine Ammonia-Lyase | L-Serine -> NH3 + Pyruvate | cytosol | 4.2.1.13, 4.3.1.17, 4.3.1.19 | fhw:RN87_01980 or fhw:RN87_04700 or fhw:RN87_08525 | -
Cdp-Diacylglycerol:L-Serine 3-Phosphatidyltransferase | L-Serine + CDP-diacylglycerol <-> CMP + H+ + ps_BS | cytosol | 2.7.8.8 | fhw:RN87_07845 | -
Tryptophan Synthase | L-Serine + Indoleglycerol phosphate <-> H2O + L-Tryptophan + Glyceraldehyde3-phosphate | cytosol | 4.2.1.20 | fhw:RN87_10065 | -
Homoserine Dehydrogenase | NAD + L-Homoserine <-> NADH + H+ + L-Aspartate4-semialdehyde | cytosol | 1.1.1.3 | fhw:RN87_06595 | -
Aspartate-Semialdehyde Dehydrogenase | 4-Phospho-L-aspartate + NADPH + H+ <-> L-Aspartate4-semialdehyde + NADP + Phosphate | cytosol | 1.2.1.11 | fhw:RN87_06580 or kci:CKCE_0405 | -
Homoserine Dehydrogenase | NADP + L-Homoserine <-> NADPH + H+ + L-Aspartate4-semialdehyde | cytosol | 1.1.1.3 | fhw:RN87_06595 | -
Aspartate Kinase | ATP + L-Aspartate <-> ADP + 4-Phospho-L-aspartate | cytosol | 2.7.2.4 | fhw:RN87_06600 | -
Creatine amidinohydrolase | Creatine + H2O -> Urea + Sarcosine | cytosol | 3.5.3.3 | oar:OA238_c34120 | -
SARCOX-RXN | Sarcosine + H2O + O2 -> Formaldehyde + H2O2 + Glycine | cytosol | 1.5.3.1 | ctc:CTC_02435 | -

Genes: hsw:Hsw_PA0101, fhw:RN87_06585, fhw:RN87_06785, fhw:RN87_01980, fhw:RN87_04700, fhw:RN87_08525, ctc:CTC_02435, fhw:RN87_06590, fln:FLA_4340, fhw:RN87_06905, fhw:RN87_06580, kci:CKCE_0405, fhw:RN87_07310, fhw:RN87_07845, btw:BF38_3256, fhw:RN87_10065, fhw:RN87_06595, fhw:RN87_06600, oar:OA238_c34120